One subsystem of GCA_003086385 (mjrimon/Sulfolobus-panGEM), a genome-scale metabolic model of an organism or community that the file does not name: 4 reactions and 1 gene.
The model file names no subsystems; reactions are grouped by the subsystem or pathway that their identifiers have in BiGG, VMH, KEGG or MetaCyc, so a group may be only a fragment of its pathway.

reaction | equation | compartment | EC | gene rule | PMID
Amylomaltase (maltotriose) | Maltose + Amylotriose <-> D-Glucose + Maltotetraose | cytosol | 3.2.1.33, 2.4.1.25, 2.4.1.3 | gp_WP_011278046_1 | -
Amylomaltase (maltotetraose) | Maltose + Maltotetraose <-> D-Glucose + Maltopentaose | cytosol | 3.2.1.33, 2.4.1.25, 2.4.1.3 | gp_WP_011278046_1 | -
Amylomaltase (maltopentaose) | Maltose + Maltopentaose <-> D-Glucose + Maltohexaose | cytosol | 3.2.1.33, 2.4.1.25, 2.4.1.3 | gp_WP_011278046_1 | -
Amylomaltase (maltohexaose) | Maltose + Maltohexaose <-> D-Glucose + Maltoheptaose | cytosol | 3.2.1.33, 2.4.1.25, 2.4.1.3 | gp_WP_011278046_1 | -

Subsystem: starch degradation V